Path2Models BMID000000141536: D-Glutamine and D-glutamate metabolism
Organism: Thermoanaerobacter mathranii (strain DSM 11426 / CIP 108742 / A3)
6 reactions and 9 genes.
The model assigns no subsystems; reactions are grouped by the KEGG pathway of their KEGG reaction, so a group may be only a fragment of its pathway. Arrows are two-way because the pipeline did not curate directions.

- H(+) + ADP + phosphate + UDP-N-acetylmuramoyl-L-alanyl-D-glutamate(4-) <=> UDP-N-acetylmuramoyl-L-alaninate(3-) + ATP + D-glutamate in the intracellular. UDP-N-acetylmuramoyl-L-alanine:D-glutamate ligase(ADP-forming) (EC 6.3.2.9), encoded by Tmath_1475.
- L-glutamate <=> D-glutamate in the intracellular. glutamate racemase (EC 5.1.1.3), encoded by Tmath_0639.
- H(+) + UDP-N-acetylmuramoyl-L-alaninate(3-) + ADP + phosphate <=> ATP + L-alanine zwitterion + UDP-N-acetyl-alpha-D-muramate in the intracellular. UDP-N-acetylmuramate:L-alanine ligase (ADP-forming) (EC 6.3.2.8), encoded by Tmath_2149.
- H2O + L-glutamine zwitterion <=> NH4(+) + L-glutamate in the intracellular. L-Glutamine amidohydrolase (EC 1.4.1.13, 1.4.7.1, 3.5.1.2, 3.5.1.38, 4.3.3.6, 6.3.5.4, 6.3.5.5), encoded by Tmath_0821 or Tmath_1325.
- H2O + NAD(+) + L-glutamate <=> H(+) + NADH(2-) + NH4(+) + 2-oxoglutarate in the intracellular. L-glutamate:NAD+ oxidoreductase (deaminating) (EC 1.4.1.2, 1.4.1.3, 1.4.1.4), encoded by Tmath_1192 or Tmath_0614 or Tmath_1214 or Tmath_2096.
- H2O + NADP(+) + L-glutamate <=> H(+) + NH4(+) + 2-oxoglutarate + NADPH in the intracellular. L-Glutamate:NADP+ oxidoreductase (deaminating) (EC 1.4.1.13, 1.4.1.2, 1.4.1.3, 1.4.1.4), encoded by Tmath_0614 or Tmath_1192 or Tmath_1214 or Tmath_2096.